Pathway: ABC transporters - Xanthomonas sp. CFBP 8443
KEGG pathway xaf02010
Organism: Xanthomonas sp. CFBP 8443 (Prokaryotes > Bacteria > other Gammaproteobacteria > Xanthomonas)
The steps and any description are KEGG's general ones. This genome's genes are matched to them by orthology.
Only part of this genome's gene assignments is listed here.
Class: Environmental Information Processing > Membrane transport

The ATP-binding cassette (ABC) transporters form one of the largest known protein families, and are widespread in bacteria, archaea, and eukaryotes. They couple ATP hydrolysis to active transport of a wide variety of substrates such as ions, sugars, lipids, sterols, peptides, proteins, and drugs. The structure of a prokaryotic ABC transporter usually consists of three components; typically two integral membrane proteins each having six transmembrane segments, two peripheral proteins that bind and hydrolyze ATP, and a periplasmic (or lipoprotein) substrate-binding protein. Many of the genes for the three components form operons as in fact observed in many bacterial and archaeal genomes. On the other hand, in a typical eukaryotic ABC transporter, the membrane spanning protein and the ATP-binding protein are fused, forming a multi-domain protein with the membrane-spanning domain (MSD) and the nucleotide-binding domain (NBD).

[Interactions and regulation (reference wiring, genes placed by orthology)]
Orthophosphate is linked to pstC (relation type not given).
Putrescine is linked to NUG20_13430 [potI] (relation type not given).
Lipopolysaccharide is linked to the complex of lptB + lptG (relation type not given).
Heme is linked to the complex of ccmA + ccmB (relation type not given).
Maltose/Maltodextrin is linked to ugpC (relation type not given).
Betaine/Choline/L-Proline is linked to NUG20_16115 [opuC] (relation type not given).
Galactose oligosaccharide/Cyclomaltodextrin/Maltodextrin is linked to ugpC (relation type not given).
Melibiose/Raffinose/Isomaltotriose is linked to ugpC (relation type not given).
Mannitol/D-Sorbitol is linked to ugpC (relation type not given).
Sucrose/Maltose/alpha,alpha-Trehalose is linked to ugpC (relation type not given).
Cellobiose is linked to ugpC (relation type not given).
alpha-1,5-L-Arabinobiose/alpha-1,5-L-Arabinotriose/alpha-1,5-L-Arabinotetraose is linked to ugpC (relation type not given).
Chitobiose is linked to ugpC (relation type not given).
D-Glucose/D-Mannose is linked to ugpC (relation type not given).

[Genes]
pstC (NUG20_13695): phosphate transport system permease protein [K02037]
ccmA (NUG20_08920): heme exporter protein A [K02193; EC 7.6.2.5]
ccmB (NUG20_08915): heme exporter protein B [K02194]
NUG20_16115: ABC transporter permease subunit [K05845]
lptB (NUG20_14955): lipopolysaccharide export system ATP-binding protein [K06861; EC 7.5.2.5]
ftsX (NUG20_19120): cell division transport system permease protein [K09811]
ftsE (NUG20_19125): cell division transport system ATP-binding protein [K09812]
ugpC (NUG20_09035): multiple sugar transport system ATP-binding protein [K10112; EC 7.5.2.-]
NUG20_13430: ABC transporter permease subunit [K11074]
lptG (NUG20_04165): lipopolysaccharide export system permease protein [K11720]
cydC (NUG20_08870): ATP-binding cassette, subfamily C, bacterial CydC [K16012]
NUG20_05690: sulfate ABC transporter substrate-binding protein [K23163]
